Metabolic pathways - Mesorhizobium mediterraneum (part 5 of 10)
KEGG pathway mmei01100
Organism: Mesorhizobium mediterraneum (Prokaryotes > Bacteria > Alphaproteobacteria > Mesorhizobium)
Derived from the reference map by orthology, which does not show that the pathway is active here.

## Leucine degradation, leucine => acetoacetate + acetyl-CoA (module M00036, partly present)
2) 4-Methyl-2-oxopentanoate + Enzyme N6-(lipoyl)lysine => [Dihydrolipoyllysine-residue (2-methylpropanoyl)transferase] S-(3-methylbutanoyl)dihydrolipoyllysine. 4-Methyl-2-oxopentanoate + Thiamin diphosphate <=> 3-Methyl-1-hydroxybutyl-ThPP + CO2 (R07601, EC 1.2.4.4). Catalysed by 2-oxoisovalerate dehydrogenase E1 component subunit alpha: LRP31_03925; 2-oxoisovalerate dehydrogenase E1 component subunit beta: LRP31_03930. Then: 3-Methyl-1-hydroxybutyl-ThPP + Enzyme N6-(lipoyl)lysine <=> [Dihydrolipoyllysine-residue (2-methylpropanoyl)transferase] S-(3-methylbutanoyl)dihydrolipoyllysine + Thiamin diphosphate (R07602, EC 1.2.4.4). Catalysed by 2-oxoisovalerate dehydrogenase E1 component subunit alpha: LRP31_03925; 2-oxoisovalerate dehydrogenase E1 component subunit beta: LRP31_03930.
3) [Dihydrolipoyllysine-residue (2-methylpropanoyl)transferase] S-(3-methylbutanoyl)dihydrolipoyllysine <=> 3-Methylbutanoyl-CoA + Enzyme N6-(dihydrolipoyl)lysine. 3-Methylbutanoyl-CoA + Enzyme N6-(dihydrolipoyl)lysine <=> CoA + [Dihydrolipoyllysine-residue (2-methylpropanoyl)transferase] S-(3-methylbutanoyl)dihydrolipoyllysine (R04097, EC 2.3.1.168). Catalysed by 2-oxoisovalerate dehydrogenase E2 component (dihydrolipoyl transacylase): LRP31_03935.
4) Enzyme N6-(dihydrolipoyl)lysine <=> Enzyme N6-(lipoyl)lysine. Reaction R07618 (lpdA), as in step 6 of module M00009.
5) From the product of step 3: 3-Methylbutanoyl-CoA <=> 3-Methylcrotonyl-CoA. 3-Methylbutanoyl-CoA + FAD <=> 3-Methylcrotonyl-CoA + FADH2 (R04095, EC 1.3.8.4, 1.3.8.7). Catalysed by acyl-CoA dehydrogenase: LRP31_00555, LRP31_01845, LRP31_30835; isovaleryl-CoA dehydrogenase: LRP31_26540.
6) 3-Methylcrotonyl-CoA <=> 3-Methylglutaconyl-CoA. ATP + 3-Methylcrotonyl-CoA + HCO3- <=> ADP + Orthophosphate + 3-Methylglutaconyl-CoA (R04138, EC 6.4.1.4). Catalysed by 3-methylcrotonyl-CoA carboxylase alpha subunit: LRP31_26575; 3-methylcrotonyl-CoA carboxylase beta subunit: LRP31_26555.
7) 3-Methylglutaconyl-CoA <=> (S)-3-Hydroxy-3-methylglutaryl-CoA. Reaction R02085. No gene is listed for this step.
8) (S)-3-Hydroxy-3-methylglutaryl-CoA <=> Acetoacetate. Reaction R01360. No gene is listed for this step.

## C5 isoprenoid biosynthesis, non-mevalonate pathway (module M00096, partly present)
1) D-Glyceraldehyde 3-phosphate + Pyruvate <=> 1-Deoxy-D-xylulose 5-phosphate. Pyruvate + D-Glyceraldehyde 3-phosphate <=> 1-Deoxy-D-xylulose 5-phosphate + CO2 (R05636, EC 2.2.1.7). Catalysed by 1-deoxy-D-xylulose-5-phosphate synthase: dxs (LRP31_29140).
2) 1-Deoxy-D-xylulose 5-phosphate <=> 2-C-Methyl-D-erythritol 4-phosphate. Reaction R05688. No gene is listed for this step.
3) 2-C-Methyl-D-erythritol 4-phosphate <=> 4-(Cytidine 5'-diphospho)-2-C-methyl-D-erythritol. 2-C-Methyl-D-erythritol 4-phosphate + CTP <=> 4-(Cytidine 5'-diphospho)-2-C-methyl-D-erythritol + Diphosphate (R05633, EC 2.7.7.60). Catalysed by 2-C-methyl-D-erythritol 4-phosphate cytidylyltransferase / 2-C-methyl-D-erythritol 2,4-cyclodiphosphate synthase: LRP31_21930.
4) 4-(Cytidine 5'-diphospho)-2-C-methyl-D-erythritol <=> 2-Phospho-4-(cytidine 5'-diphospho)-2-C-methyl-D-erythritol. 4-(Cytidine 5'-diphospho)-2-C-methyl-D-erythritol + ATP <=> 2-Phospho-4-(cytidine 5'-diphospho)-2-C-methyl-D-erythritol + ADP (R05634, EC 2.7.1.148). Catalysed by 4-diphosphocytidyl-2-C-methyl-D-erythritol kinase: LRP31_29395.
5) 2-Phospho-4-(cytidine 5'-diphospho)-2-C-methyl-D-erythritol <=> 2-C-Methyl-D-erythritol 2,4-cyclodiphosphate. 2-Phospho-4-(cytidine 5'-diphospho)-2-C-methyl-D-erythritol <=> 2-C-Methyl-D-erythritol 2,4-cyclodiphosphate + CMP (R05637, EC 4.6.1.12). Catalysed by 2-C-methyl-D-erythritol 4-phosphate cytidylyltransferase / 2-C-methyl-D-erythritol 2,4-cyclodiphosphate synthase: LRP31_21930.
6) 2-C-Methyl-D-erythritol 2,4-cyclodiphosphate <=> 1-Hydroxy-2-methyl-2-butenyl 4-diphosphate. 2-C-Methyl-D-erythritol 2,4-cyclodiphosphate + 2 Reduced ferredoxin <=> 1-Hydroxy-2-methyl-2-butenyl 4-diphosphate + H2O + 2 Oxidized ferredoxin (R08689, EC 1.17.7.1). Catalysed by (E)-4-hydroxy-3-methylbut-2-enyl-diphosphate synthase: ispG (LRP31_06455). Alternatively: 1-Hydroxy-2-methyl-2-butenyl 4-diphosphate + H2O + Oxidized flavodoxin <=> 2-C-Methyl-D-erythritol 2,4-cyclodiphosphate + Reduced flavodoxin (R10859, EC 1.17.7.3). Catalysed by (E)-4-hydroxy-3-methylbut-2-enyl-diphosphate synthase: ispG.
7) 1-Hydroxy-2-methyl-2-butenyl 4-diphosphate <=> Isopentenyl diphosphate. 1-Hydroxy-2-methyl-2-butenyl 4-diphosphate + 2 Reduced ferredoxin + 2 H+ <=> Isopentenyl diphosphate + 2 Oxidized ferredoxin + H2O (R05884, EC 1.17.7.4). Catalysed by 4-hydroxy-3-methylbut-2-en-1-yl diphosphate reductase: ispH (LRP31_29060).
8) Isopentenyl diphosphate <=> Dimethylallyl diphosphate. Reaction R01123. No gene is listed for this step.

## De novo pyrimidine biosynthesis, glutamine (+ PRPP) => UMP (module M00051, partly present)
1) L-Glutamine <=> Carbamoyl phosphate. 2 ATP + L-Glutamine + HCO3- + H2O <=> 2 ADP + Orthophosphate + L-Glutamate + Carbamoyl phosphate (R00575, EC 6.3.5.5). Catalysed by carbamoyl-phosphate synthase large subunit: carB (LRP31_13310); carbamoyl-phosphate synthase small subunit: carA (LRP31_13390).
2) Carbamoyl phosphate <=> N-Carbamoyl-L-aspartate. Carbamoyl phosphate + L-Aspartate <=> Orthophosphate + N-Carbamoyl-L-aspartate (R01397, EC 2.1.3.2). Catalysed by aspartate carbamoyltransferase catalytic subunit: LRP31_20165.
3) N-Carbamoyl-L-aspartate <=> (S)-Dihydroorotate. (S)-Dihydroorotate + H2O <=> N-Carbamoyl-L-aspartate (R01993, EC 3.5.2.3). Catalysed by dihydroorotase: LRP31_03970, LRP31_20160, LRP31_26340.
4) (S)-Dihydroorotate <=> Orotate. (S)-Dihydroorotate + Quinone <=> Orotate + Hydroquinone (R01868, EC 1.3.5.2). Catalysed by dihydroorotate dehydrogenase: LRP31_32170.
5) Orotate + 5-Phospho-alpha-D-ribose 1-diphosphate <=> Orotidine 5'-phosphate. Orotidine 5'-phosphate + Diphosphate <=> Orotate + 5-Phospho-alpha-D-ribose 1-diphosphate (R01870, EC 2.4.2.10). Catalysed by orotate phosphoribosyltransferase: pyrE (LRP31_26445).
6) Orotidine 5'-phosphate <=> UMP. Orotidine 5'-phosphate <=> UMP + CO2 (R00965, EC 4.1.1.23). Catalysed by orotidine-5'-phosphate decarboxylase: pyrF (LRP31_03155).

## Pyrimidine deoxyribonucleotide biosynthesis, UDP => dTTP (module M00938, partly present)
1) UDP <=> dUDP. Reaction R02018 (LRP31_22955), as in step 7 of module M00053.
2) dUDP <=> dUTP. Reaction R02331 (ndk), as in step 8 of module M00053.
3) dUTP <=> dUMP. dUTP + H2O <=> dUMP + Diphosphate (R02100, EC 3.6.1.23). Catalysed by dUTP diphosphatase: dut (LRP31_00875), dut (LRP31_23585).
4) dUMP <=> dTMP. dUMP + 5,10-Methylenetetrahydrofolate <=> Dihydrofolate + dTMP (R02101, EC 2.1.1.45). Catalysed by thymidylate synthase: LRP31_17365.
5) dTMP <=> dTDP. ATP + dTMP <=> ADP + dTDP (R02094, EC 2.7.4.9). Catalysed by dTMP kinase: tmk (LRP31_21780).
6) dTDP <=> dTTP. ATP + dTDP <=> ADP + dTTP (R02093, EC 2.7.4.6). Catalysed by nucleoside-diphosphate kinase: ndk.

## NAD biosynthesis, tryptophan => quinolinate => NAD (module M00912, partly present)
1) L-Tryptophan <=> L-Formylkynurenine. L-Tryptophan + Oxygen <=> L-Formylkynurenine (R00678, EC 1.13.11.11). Catalysed by tryptophan 2,3-dioxygenase: LRP31_16090.
2) L-Formylkynurenine <=> L-Kynurenine. L-Formylkynurenine + H2O <=> Formate + L-Kynurenine (R01959, EC 3.5.1.9). Catalysed by arylformamidase: LRP31_14090.
3) L-Kynurenine <=> 3-Hydroxy-L-kynurenine. Reaction R01960. No gene is listed for this step.
4) 3-Hydroxy-L-kynurenine <=> 3-Hydroxyanthranilate. 3-Hydroxy-L-kynurenine + H2O <=> 3-Hydroxyanthranilate + L-Alanine (R02668, EC 3.7.1.3). Catalysed by kynureninase: LRP31_00575.
5) 3-Hydroxyanthranilate <=> 2-Amino-3-carboxymuconate semialdehyde. Reaction R02665. No gene is listed for this step.
6) 2-Amino-3-carboxymuconate semialdehyde <=> Quinolinate. Quinolinate + H2O <=> 2-Amino-3-carboxymuconate semialdehyde (R04293). Non-enzymatic.
7) Quinolinate <=> Nicotinate D-ribonucleotide. Reaction R03348 (nadC), as in step 3 of module M00115.
8) Nicotinate D-ribonucleotide <=> Deamino-NAD+. Reaction R03005 (LRP31_05720), as in step 4 of module M00115.
9) Deamino-NAD+ <=> NAD+. Reaction R00189 (LRP31_19690, nadE), as in step 5 of module M00115.

## Tyrosine degradation, tyrosine => homogentisate (module M00044, partly present)
1) L-Tyrosine <=> 3-(4-Hydroxyphenyl)pyruvate. L-Tyrosine + 2-Oxoglutarate <=> 3-(4-Hydroxyphenyl)pyruvate + L-Glutamate (R00734, EC 2.6.1.1, 2.6.1.9). Catalysed by aspartate aminotransferase: LRP31_11885, LRP31_13215; aspartate aminotransferase: LRP31_21880; histidinol-phosphate aminotransferase: hisC, LRP31_26525; aspartate aminotransferase: LRP31_03725.
2) 3-(4-Hydroxyphenyl)pyruvate <=> Homogentisate. 3-(4-Hydroxyphenyl)pyruvate + Oxygen <=> Homogentisate + CO2 (R02521, EC 1.13.11.27). Catalysed by 4-hydroxyphenylpyruvate dioxygenase: hppD (LRP31_24500).
3) Homogentisate <=> 4-Maleylacetoacetate. Homogentisate + Oxygen <=> 4-Maleylacetoacetate (R02519, EC 1.13.11.5). Catalysed by homogentisate 1,2-dioxygenase: hmgA (LRP31_24535).
4) 4-Maleylacetoacetate <=> 4-Fumarylacetoacetate (R03181, EC 5.2.1.2). Catalysed by maleylacetoacetate isomerase: maiA (LRP31_18585).
5) 4-Fumarylacetoacetate <=> Acetoacetate + Fumarate. Acetoacetate + Fumarate <=> 4-Fumarylacetoacetate + H2O (R01364, EC 3.7.1.2). Catalysed by fumarylacetoacetate (FAA) hydrolase: LRP31_24525.

## Ubiquinone biosynthesis, prokaryotes, chorismate (+ polyprenyl-PP) => ubiquinol (module M00117, partly present)
1) Chorismate <=> 4-Hydroxybenzoate. Reaction R01302. No gene is listed for this step.
2) 4-Hydroxybenzoate + all-trans-Polyprenyl diphosphate <=> 4-Hydroxy-3-polyprenylbenzoate. all-trans-Polyprenyl diphosphate + 4-Hydroxybenzoate <=> 4-Hydroxy-3-polyprenylbenzoate + Diphosphate (R05000, EC 2.5.1.39). Catalysed by 4-hydroxybenzoate polyprenyltransferase: ubiA (LRP31_29305).
3) 4-Hydroxy-3-polyprenylbenzoate <=> 2-Polyprenylphenol. Reaction R04985. No gene is listed for this step.
4) 2-Polyprenylphenol <=> 2-Polyprenyl-6-hydroxyphenol. Reaction R08768. No gene is listed for this step.
5) 2-Polyprenyl-6-hydroxyphenol <=> 2-Polyprenyl-6-methoxyphenol. 2-Polyprenyl-6-hydroxyphenol + S-Adenosyl-L-methionine <=> 2-Polyprenyl-6-methoxyphenol + S-Adenosyl-L-homocysteine (R08769, EC 2.1.1.222). Catalysed by 2-polyprenyl-6-hydroxyphenyl methylase / 3-demethylubiquinone-9 3-methyltransferase: ubiG (LRP31_08055).
6) 2-Polyprenyl-6-methoxyphenol <=> 2-Methoxy-6-all-trans-polyprenyl-1,4-benzoquinol. 2-Polyprenyl-6-methoxyphenol + Oxygen <=> 2-Methoxy-6-all-trans-polyprenyl-1,4-benzoquinol + H2O (R12658, EC 1.14.13.-). Catalysed by 2-octaprenyl-6-methoxyphenol hydroxylase: LRP31_04635, LRP31_21385.
7) 2-Methoxy-6-all-trans-polyprenyl-1,4-benzoquinol <=> 5-Methoxy-2-methyl-3-(all-trans-polyprenyl)benzene-1,4-diol. S-Adenosyl-L-methionine + 2-Methoxy-6-all-trans-polyprenyl-1,4-benzoquinol <=> S-Adenosyl-L-homocysteine + 5-Methoxy-2-methyl-3-(all-trans-polyprenyl)benzene-1,4-diol (R09737, EC 2.1.1.201). Catalysed by demethylmenaquinone methyltransferase / 2-methoxy-6-polyprenyl-1,4-benzoquinol methylase: ubiE (LRP31_11340).
8) 5-Methoxy-2-methyl-3-(all-trans-polyprenyl)benzene-1,4-diol <=> 3-Demethylubiquinol. Reaction R12067. No gene is listed for this step.
9) 3-Demethylubiquinol <=> Ubiquinol. S-Adenosyl-L-methionine + 3-Demethylubiquinol <=> S-Adenosyl-L-homocysteine + Ubiquinol (R12657, EC 2.1.1.64). Catalysed by 2-polyprenyl-6-hydroxyphenyl methylase / 3-demethylubiquinone-9 3-methyltransferase: ubiG.

## Pyridoxal phosphate biosynthesis, erythrose-4P => pyridoxal-P (module M00124, partly present)
1) D-Erythrose 4-phosphate <=> 4-Phospho-D-erythronate. Reaction R01825. No gene is listed for this step.
2) 4-Phospho-D-erythronate <=> 2-Oxo-3-hydroxy-4-phosphobutanoate. Reaction R04210. No gene is listed for this step.
3) 2-Oxo-3-hydroxy-4-phosphobutanoate <=> O-Phospho-4-hydroxy-L-threonine. O-Phospho-4-hydroxy-L-threonine + 2-Oxoglutarate <=> 2-Oxo-3-hydroxy-4-phosphobutanoate + L-Glutamate (R05085, EC 2.6.1.52). Catalysed by phosphoserine aminotransferase: LRP31_06160.
4) O-Phospho-4-hydroxy-L-threonine <=> 2-Amino-3-oxo-4-phosphonooxybutyrate. O-Phospho-4-hydroxy-L-threonine + NAD+ <=> 2-Amino-3-oxo-4-phosphonooxybutyrate + NADH + H+ (R05681, EC 1.1.1.262). Catalysed by 4-hydroxythreonine-4-phosphate dehydrogenase: pdxA (LRP31_26045).
5) 2-Amino-3-oxo-4-phosphonooxybutyrate <=> 3-Amino-2-oxopropyl phosphate. 2-Amino-3-oxo-4-phosphonooxybutyrate <=> 3-Amino-2-oxopropyl phosphate + CO2 (R07406, EC 1.1.1.262). Catalysed by 4-hydroxythreonine-4-phosphate dehydrogenase: pdxA.
6) 3-Amino-2-oxopropyl phosphate <=> Pyridoxine phosphate. 3-Amino-2-oxopropyl phosphate + 1-Deoxy-D-xylulose 5-phosphate <=> Pyridoxine phosphate + Orthophosphate + 2 H2O (R05838, EC 2.6.99.2). Catalysed by pyridoxine 5-phosphate synthase: LRP31_17530.
7) Pyridoxine phosphate <=> Pyridoxal phosphate. Pyridoxine phosphate + Oxygen <=> Hydrogen peroxide + Pyridoxal phosphate (R00278, EC 1.4.3.5). Catalysed by pyridoxamine 5'-phosphate oxidase: pdxH (LRP31_29265).

## Thiamine biosynthesis, prokaryotes, AIR (+ DXP/glycine) => TMP/TPP (module M00895, partly present)
1) Sulfur-carrier protein <=> Adenylyl-[sulfur-carrier protein]. Reaction R07459. No gene is listed for this step.
2) Adenylyl-[sulfur-carrier protein] <=> Thiocarboxy-[sulfur-carrier protein]. Reaction R07461. No gene is listed for this step.
3) New starting compound: Glycine <=> Iminoglycine. Glycine + Oxygen <=> Iminoglycine + Hydrogen peroxide (R07463, EC 1.4.3.19). Catalysed by glycine oxidase: thiO (LRP31_09305).
4) 1-Deoxy-D-xylulose 5-phosphate + Iminoglycine + Thiocarboxy-[sulfur-carrier protein] <=> 2-[(2R,5Z)-2-Carboxy-4-methylthiazol-5(2H)-ylidene]ethyl phosphate. 1-Deoxy-D-xylulose 5-phosphate + Iminoglycine + Thiocarboxy-[sulfur-carrier protein] <=> 2-[(2R,5Z)-2-Carboxy-4-methylthiazol-5(2H)-ylidene]ethyl phosphate + Sulfur-carrier protein + 2 H2O (R10247, EC 2.8.1.10). Catalysed by thiazole synthase: LRP31_09295.
5) 2-[(2R,5Z)-2-Carboxy-4-methylthiazol-5(2H)-ylidene]ethyl phosphate <=> 2-(2-Carboxy-4-methylthiazol-5-yl)ethyl phosphate. Reaction R09977. No gene is listed for this step.
6) New starting compound: Aminoimidazole ribotide <=> 4-Amino-2-methyl-5-(phosphooxymethyl)pyrimidine. Aminoimidazole ribotide + S-Adenosyl-L-methionine <=> 4-Amino-2-methyl-5-(phosphooxymethyl)pyrimidine + 5'-Deoxyadenosine + L-Methionine + Formate + CO (R03472, EC 4.1.99.17). Catalysed by phosphomethylpyrimidine synthase: thiC (LRP31_09310).
7) 4-Amino-2-methyl-5-(phosphooxymethyl)pyrimidine <=> 4-Amino-5-hydroxymethyl-2-methylpyrimidine diphosphate. ATP + 4-Amino-2-methyl-5-(phosphooxymethyl)pyrimidine <=> ADP + 4-Amino-5-hydroxymethyl-2-methylpyrimidine diphosphate (R04509, EC 2.7.4.7). Catalysed by hydroxymethylpyrimidine/phosphomethylpyrimidine kinase: LRP31_09285.
8) 4-Amino-5-hydroxymethyl-2-methylpyrimidine diphosphate + 2-(2-Carboxy-4-methylthiazol-5-yl)ethyl phosphate <=> Thiamin monophosphate. 4-Amino-5-hydroxymethyl-2-methylpyrimidine diphosphate + 2-(2-Carboxy-4-methylthiazol-5-yl)ethyl phosphate <=> Thiamin monophosphate + Diphosphate + CO2 (R10712, EC 2.5.1.3). Catalysed by thiamine-phosphate pyrophosphorylase: LRP31_06030, LRP31_09290.
9) Thiamin monophosphate <=> Thiamin diphosphate. Reaction R00617. No gene is listed for this step.

## Methylcitrate cycle (module M00982, partly present)
1) Oxaloacetate + Propanoyl-CoA <=> 2-Methylcitrate. Reaction R00931. No gene is listed for this step.
2) 2-Methylcitrate <=> 2-Methyl-trans-aconitate. Reaction R11263. No gene is listed for this step.
3) 2-Methyl-trans-aconitate <=> (Z)-But-2-ene-1,2,3-tricarboxylate. Reaction R11264. No gene is listed for this step.
4) (Z)-But-2-ene-1,2,3-tricarboxylate <=> (2S,3R)-3-Hydroxybutane-1,2,3-tricarboxylate. (2S,3R)-3-Hydroxybutane-1,2,3-tricarboxylate <=> (Z)-But-2-ene-1,2,3-tricarboxylate + H2O (R04425, EC 4.2.1.99). Catalysed by aconitate hydratase A / 2-methylisocitrate dehydratase: acnA.
5) (2S,3R)-3-Hydroxybutane-1,2,3-tricarboxylate <=> Succinate. (2S,3R)-3-Hydroxybutane-1,2,3-tricarboxylate <=> Pyruvate + Succinate (R00409, EC 4.1.3.30). Catalysed by isocitrate/methylisocitrate lyase: aceA.
6) Succinate <=> Fumarate. Reaction R02164 (sdhA, LRP31_04605, sdhC, sdhD), as in step 8 of module M00009.
7) Fumarate <=> (S)-Malate. Reaction R01082 (LRP31_10505, fumC), as in step 9 of module M00009.
8) (S)-Malate <=> Oxaloacetate. Reaction R00342 (mdh), as in step 10 of module M00009.

## GABA (gamma-Aminobutyrate) shunt (module M00027, partly present)
1) L-Glutamate <=> 4-Aminobutanoate. Reaction R00261. No gene is listed for this step.
2) 4-Aminobutanoate <=> Succinate semialdehyde. 4-Aminobutanoate + 2-Oxoglutarate <=> Succinate semialdehyde + L-Glutamate (R01648, EC 2.6.1.19). Catalysed by 4-aminobutyrate aminotransferase: LRP31_00245, LRP31_24395. Alternatively: 4-Aminobutanoate + Pyruvate <=> Succinate semialdehyde + L-Alanine (R10178, EC 2.6.1.96). Catalysed by 4-aminobutyrate---pyruvate transaminase: LRP31_14625, LRP31_31130.
3) Succinate semialdehyde <=> Succinate. Succinate semialdehyde + NAD+ + H2O <=> Succinate + NADH + H+ (R00713, EC 1.2.1.16). Catalysed by succinate-semialdehyde dehydrogenase / glutarate-semialdehyde dehydrogenase: LRP31_09995, LRP31_10315, LRP31_10500, LRP31_10675, LRP31_14095, LRP31_18430. Alternatively: Succinate semialdehyde + NADP+ + H2O <=> Succinate + NADPH + H+ (R00714, EC 1.2.1.16, 1.2.1.79). Catalysed by succinate-semialdehyde dehydrogenase / glutarate-semialdehyde dehydrogenase: LRP31_09995, LRP31_10315, LRP31_10500, LRP31_10675, LRP31_14095, LRP31_18430.

## ADP-LDmanHep biosynthesis, sedoheptulose-7P => ADP-LDmanHep (module M00064, partly present)
1) Sedoheptulose 7-phosphate <=> D-glycero-beta-D-manno-Heptose 7-phosphate (R05645, EC 5.3.1.28). Catalysed by D-sedoheptulose 7-phosphate isomerase: LRP31_13170.
2) D-glycero-beta-D-manno-Heptose 7-phosphate <=> D-glycero-beta-D-manno-Heptose 1,7-bisphosphate. ATP + D-glycero-beta-D-manno-Heptose 7-phosphate <=> ADP + D-glycero-beta-D-manno-Heptose 1,7-bisphosphate (R05646, EC 2.7.1.167). Catalysed by D-beta-D-heptose 7-phosphate kinase / D-beta-D-heptose 1-phosphate adenosyltransferase: rfaE1 (LRP31_13165).
3) D-glycero-beta-D-manno-Heptose 1,7-bisphosphate <=> D-glycero-beta-D-manno-Heptose 1-phosphate. Reaction R05647. No gene is listed for this step.
4) D-glycero-beta-D-manno-Heptose 1-phosphate <=> ADP-D-glycero-beta-D-manno-heptose. ATP + D-glycero-beta-D-manno-Heptose 1-phosphate <=> Diphosphate + ADP-D-glycero-beta-D-manno-heptose (R05644, EC 2.7.7.70). Catalysed by D-beta-D-heptose 7-phosphate kinase / D-beta-D-heptose 1-phosphate adenosyltransferase: rfaE1.
5) ADP-D-glycero-beta-D-manno-heptose <=> ADP-L-glycero-beta-D-manno-heptose (R05176, EC 5.1.3.20). Catalysed by ADP-L-glycero-D-manno-heptose 6-epimerase: rfaD (LRP31_13155).

## Pantothenate biosynthesis, valine/L-aspartate => pantothenate (module M00119, partly present)
1) L-Valine <=> 3-Methyl-2-oxobutanoic acid. Reaction R01214 (LRP31_12895, LRP31_26850), as in step 5 of module M00019.
2) 3-Methyl-2-oxobutanoic acid <=> 2-Dehydropantoate. 5,10-Methylenetetrahydrofolate + 3-Methyl-2-oxobutanoic acid + H2O <=> Tetrahydrofolate + 2-Dehydropantoate (R01226, EC 2.1.2.11). Catalysed by 3-methyl-2-oxobutanoate hydroxymethyltransferase: panB (LRP31_10945), LRP31_14730, LRP31_16485, panB (LRP31_22715).
3) 2-Dehydropantoate <=> (R)-Pantoate. (R)-Pantoate + NADP+ <=> 2-Dehydropantoate + NADPH + H+ (R02472, EC 1.1.1.169). Catalysed by 2-dehydropantoate 2-reductase: LRP31_29580.
4) New starting compound: L-Aspartate <=> beta-Alanine. Reaction R00489. No gene is listed for this step.
5) (R)-Pantoate + beta-Alanine <=> Pantothenate. ATP + (R)-Pantoate + beta-Alanine <=> AMP + Diphosphate + Pantothenate (R02473, EC 6.3.2.1). Catalysed by pantoate--beta-alanine ligase: panC (LRP31_10950), panC (LRP31_22720).

## Assimilatory sulfate reduction, sulfate => H2S (module M00176, partly present)
1) Sulfate <=> Adenylyl sulfate. ATP + Sulfate <=> Diphosphate + Adenylyl sulfate (R00529, EC 2.7.7.4). Catalysed by bifunctional enzyme CysN/CysC: cysN (LRP31_28640); sulfate adenylyltransferase subunit 2: cysD (LRP31_28645).
2) Adenylyl sulfate <=> 3'-Phosphoadenylyl sulfate. ATP + Adenylyl sulfate <=> ADP + 3'-Phosphoadenylyl sulfate (R00509, EC 2.7.1.25). Catalysed by bifunctional enzyme CysN/CysC: cysN.
3) 3'-Phosphoadenylyl sulfate <=> Sulfite. Thioredoxin + 3'-Phosphoadenylyl sulfate <=> Thioredoxin disulfide + Sulfite + Adenosine 3',5'-bisphosphate (R02021, EC 1.8.4.8). Catalysed by phosphoadenosine phosphosulfate reductase: LRP31_08705, LRP31_30445.
4) Sulfite <=> Hydrogen sulfide. Hydrogen sulfide + 3 NADP+ + 3 H2O <=> Sulfite + 3 NADPH + 3 H+ (R00858, EC 1.8.1.2). Catalysed by sulfite reductase (NADPH) hemoprotein beta-component: LRP31_08700.

## Phenylalanine biosynthesis, chorismate => phenylpyruvate => phenylalanine (module M00024, partly present)
1) Chorismate <=> Prephenate (R01715, EC 5.4.99.5). Catalysed by chorismate mutase: LRP31_04205.
2) Prephenate <=> Phenylpyruvate. Prephenate <=> Phenylpyruvate + H2O + CO2 (R01373, EC 4.2.1.51). Catalysed by prephenate dehydratase: LRP31_00375.
3) Phenylpyruvate <=> L-Phenylalanine. L-Phenylalanine + 2-Oxoglutarate <=> Phenylpyruvate + L-Glutamate (R00694, EC 2.6.1.1, 2.6.1.9). Catalysed by aspartate aminotransferase: LRP31_11885, LRP31_13215; aspartate aminotransferase: LRP31_21880; histidinol-phosphate aminotransferase: hisC, LRP31_26525; aspartate aminotransferase: LRP31_03725.

## GABA biosynthesis, prokaryotes, putrescine => GABA (module M00136, partly present)
1) Putrescine <=> gamma-L-Glutamylputrescine. Reaction R07414. No gene is listed for this step.
2) gamma-L-Glutamylputrescine <=> gamma-Glutamyl-gamma-aminobutyraldehyde. gamma-L-Glutamylputrescine + H2O + Oxygen <=> gamma-Glutamyl-gamma-aminobutyraldehyde + Ammonia + Hydrogen peroxide (R07415, EC 1.4.3.-). Catalysed by gamma-glutamylputrescine oxidase: LRP31_04940, LRP31_31820.
3) gamma-Glutamyl-gamma-aminobutyraldehyde <=> 4-(L-gamma-Glutamylamino)butanoate. gamma-Glutamyl-gamma-aminobutyraldehyde + NAD+ + H2O <=> 4-(L-gamma-Glutamylamino)butanoate + NADH + H+ (R07417, EC 1.2.1.99). Catalysed by 4-(gamma-glutamylamino)butanal dehydrogenase: LRP31_28055, LRP31_30585. Alternatively: gamma-Glutamyl-gamma-aminobutyraldehyde + NADP+ + H2O <=> 4-(L-gamma-Glutamylamino)butanoate + NADPH + H+ (R07418, EC 1.2.1.99). Catalysed by 4-(gamma-glutamylamino)butanal dehydrogenase: LRP31_28055, LRP31_30585.
4) 4-(L-gamma-Glutamylamino)butanoate <=> 4-Aminobutanoate. Reaction R07419. No gene is listed for this step.

## CMP-KDO biosynthesis, ribulose-5P => CMP-KDO (module M00063, partly present)
1) D-Ribulose 5-phosphate <=> D-Arabinose 5-phosphate. D-Arabinose 5-phosphate <=> D-Ribulose 5-phosphate (R01530, EC 5.3.1.13). Catalysed by arabinose-5-phosphate isomerase: LRP31_11755.
2) D-Arabinose 5-phosphate <=> 3-Deoxy-D-manno-octulosonate 8-phosphate. 3-Deoxy-D-manno-octulosonate 8-phosphate + Orthophosphate <=> Phosphoenolpyruvate + D-Arabinose 5-phosphate + H2O (R03254, EC 2.5.1.55). Catalysed by 2-dehydro-3-deoxyphosphooctonate aldolase (KDO 8-P synthase): kdsA (LRP31_22005).
3) 3-Deoxy-D-manno-octulosonate 8-phosphate <=> 3-Deoxy-D-manno-octulosonate. Reaction R03350. No gene is listed for this step.
4) 3-Deoxy-D-manno-octulosonate <=> CMP-3-deoxy-D-manno-octulosonate. CTP + 3-Deoxy-D-manno-octulosonate <=> Diphosphate + CMP-3-deoxy-D-manno-octulosonate (R03351, EC 2.7.7.38). Catalysed by 3-deoxy-manno-octulosonate cytidylyltransferase (CMP-KDO synthetase): LRP31_00380.

## Isoleucine biosynthesis, pyruvate => 2-oxobutanoate (module M00535, partly present)
1) Pyruvate <=> (R)-2-Methylmalate. Reaction R07399. No gene is listed for this step.
2) (R)-2-Methylmalate <=> 2-Methylmaleate. (R)-2-Methylmalate <=> 2-Methylmaleate + H2O (R03896, EC 4.2.1.35). Catalysed by 3-isopropylmalate/(R)-2-methylmalate dehydratase large subunit: leuC; 3-isopropylmalate/(R)-2-methylmalate dehydratase small subunit: leuD.
3) 2-Methylmaleate <=> D-erythro-3-Methylmalate. 2-Methylmaleate + H2O <=> D-erythro-3-Methylmalate (R03898, EC 4.2.1.35). Catalysed by 3-isopropylmalate/(R)-2-methylmalate dehydratase large subunit: leuC; 3-isopropylmalate/(R)-2-methylmalate dehydratase small subunit: leuD.
4) D-erythro-3-Methylmalate <=> 2-Oxobutanoate. 2-Oxobutanoate + CO2 + NADH + H+ <=> D-erythro-3-Methylmalate + NAD+ (R00994, EC 1.1.1.85). Catalysed by 3-isopropylmalate dehydrogenase: leuB.

## Hydroxyproline degradation, trans-4-hydroxy-L-proline => 2-oxoglutarate (module M00948, partly present)
1) Hydroxyproline <=> cis-4-Hydroxy-D-proline (R03296, EC 5.1.1.8). Catalysed by 4-hydroxyproline epimerase: LRP31_05810.
2) cis-4-Hydroxy-D-proline <=> 1-Pyrroline-4-hydroxy-2-carboxylate. Reaction R11428. No gene is listed for this step.
3) 1-Pyrroline-4-hydroxy-2-carboxylate <=> 2,5-Dioxopentanoate. 1-Pyrroline-4-hydroxy-2-carboxylate + H2O <=> 2,5-Dioxopentanoate + Ammonia (R02280, EC 3.5.4.22). Catalysed by 1-pyrroline-4-hydroxy-2-carboxylate deaminase: LRP31_05800.
4) 2,5-Dioxopentanoate <=> 2-Oxoglutarate. 2,5-Dioxopentanoate + NADP+ + H2O <=> 2-Oxoglutarate + NADPH + H+ (R00264, EC 1.2.1.3). Catalysed by aldehyde dehydrogenase (NAD+): LRP31_03035, LRP31_29620, LRP31_29870.

## Thiamine salvage pathway, HMP/HET => TMP (module M00899, partly present)
1) 5-(2-Hydroxyethyl)-4-methylthiazole <=> 4-Methyl-5-(2-phosphooxyethyl)thiazole. Reaction R04448. No gene is listed for this step.
2) New starting compound: 4-Amino-5-hydroxymethyl-2-methylpyrimidine <=> 4-Amino-2-methyl-5-(phosphooxymethyl)pyrimidine. ATP + 4-Amino-5-hydroxymethyl-2-methylpyrimidine <=> ADP + 4-Amino-2-methyl-5-(phosphooxymethyl)pyrimidine (R03471, EC 2.7.1.49). Catalysed by hydroxymethylpyrimidine/phosphomethylpyrimidine kinase: LRP31_09285.
3) 4-Amino-2-methyl-5-(phosphooxymethyl)pyrimidine <=> 4-Amino-5-hydroxymethyl-2-methylpyrimidine diphosphate. Reaction R04509 (LRP31_09285), as in step 7 of module M00895.
4) 4-Amino-5-hydroxymethyl-2-methylpyrimidine diphosphate + 4-Methyl-5-(2-phosphooxyethyl)thiazole <=> Thiamin monophosphate. 4-Amino-5-hydroxymethyl-2-methylpyrimidine diphosphate + 4-Methyl-5-(2-phosphooxyethyl)thiazole <=> Diphosphate + Thiamin monophosphate (R03223, EC 2.5.1.3). Catalysed by thiamine-phosphate pyrophosphorylase: LRP31_06030, LRP31_09290.

## UDP-MurNAc biosynthesis, anhMurNAc => UDP-MurNAc (module M00996, partly present)
1) 1,6-Anhydro-N-acetyl-beta-muramate <=> N-Acetylmuramic acid 6-phosphate. ATP + 1,6-Anhydro-N-acetyl-beta-muramate + H2O <=> ADP + N-Acetylmuramic acid 6-phosphate (R12755, EC 2.7.1.170). Catalysed by anhydro-N-acetylmuramic acid kinase: LRP31_30235.
2) N-Acetylmuramic acid 6-phosphate <=> N-Acetylmuramate. Reaction R11785. No gene is listed for this step.
3) N-Acetylmuramate <=> N-Acetylmuramic acid alpha-1-phosphate. N-Acetylmuramate + ATP <=> N-Acetylmuramic acid alpha-1-phosphate + ADP (R11024, EC 2.7.1.221). Catalysed by N-acetylmuramate 1-kinase: tsaE (LRP31_02015).
4) N-Acetylmuramic acid alpha-1-phosphate <=> UDP-N-acetylmuramate. N-Acetylmuramic acid alpha-1-phosphate + UTP <=> UDP-N-acetylmuramate + Diphosphate (R11025, EC 2.7.7.99). Catalysed by N-acetyl-alpha-D-muramate 1-phosphate uridylyltransferase: LRP31_02010.

## C10-C20 isoprenoid biosynthesis, bacteria (module M00364, partly present)
1) Dimethylallyl diphosphate + Isopentenyl diphosphate <=> Geranyl diphosphate. Dimethylallyl diphosphate + Isopentenyl diphosphate <=> Diphosphate + Geranyl diphosphate (R01658, EC 2.5.1.1). Catalysed by farnesyl diphosphate synthase: LRP31_06475.
2) Geranyl diphosphate + Isopentenyl diphosphate <=> trans,trans-Farnesyl diphosphate. Geranyl diphosphate + Isopentenyl diphosphate <=> Diphosphate + trans,trans-Farnesyl diphosphate (R02003, EC 2.5.1.10). Catalysed by farnesyl diphosphate synthase: LRP31_06475.
3) trans,trans-Farnesyl diphosphate + Isopentenyl diphosphate <=> Geranylgeranyl diphosphate. Reaction R02061. No gene is listed for this step.

## GABA biosynthesis, eukaryotes, putrescine => GABA (module M00135, partly present)
1) Putrescine <=> N-Acetylputrescine. Reaction R01156. No gene is listed for this step.
2) N-Acetylputrescine <=> N4-Acetylaminobutanal. N-Acetylputrescine + H2O + Oxygen <=> N4-Acetylaminobutanal + Ammonia + Hydrogen peroxide (R04025, EC 1.4.3.4). Catalysed by monoamine oxidase: LRP31_04175, LRP31_07020.
3) N4-Acetylaminobutanal <=> 4-Acetamidobutanoate. N4-Acetylaminobutanal + NAD+ + H2O <=> 4-Acetamidobutanoate + NADH + H+ (R05050, EC 1.2.1.3). Catalysed by aldehyde dehydrogenase (NAD+): LRP31_03035, LRP31_29620, LRP31_29870.
4) 4-Acetamidobutanoate <=> 4-Aminobutanoate. Reaction R01987. No gene is listed for this step.

## Glycogen degradation, glycogen => glucose-6P (module M00855, partly present)
1) Starch <=> D-Glucose 1-phosphate. Starch + Orthophosphate <=> Amylose + D-Glucose 1-phosphate (R02111, EC 2.4.1.1). Catalysed by glycogen phosphorylase: LRP31_28590; glycogen debranching enzyme: glgX (LRP31_28560).
2) D-Glucose 1-phosphate <=> D-Glucose 6-phosphate (R08639, EC 5.4.2.2). Catalysed by phosphoglucomutase: LRP31_28570; phosphomannomutase / phosphoglucomutase: LRP31_26980.
